One subsystem of Model Exported from COBRA Toolbox (emilpaulitz/PCM), a genome-scale metabolic model of Arabidopsis thaliana: 3 reactions and 3 genes.

- H2O, water + Acetaldehyde + NAD+ + 0.0696447 prot_Q8W033 → Acetate + NADH + 2 H+, proton in the chloroplast. acetaldehyde:NAD+ oxidoreductase (EC 1.2.1.3, 1.2.1.5), encoded by ALDH3I1. Imported from aragem model, gpr from Uniprot
- Acetate + Adenosine 5-triphosphate + CoA + 0.00175458 prot_Q84P21 → Adenosine 5-monophosphate + Diphosphate, Pyrophosphate + [FA0705] CoA 2:0 [Acetyl coenzyme A] in the chloroplast. Acetate:CoA ligase (AMP-forming) (EC 6.2.1.1), encoded by OPCL1.
- Acetate + Adenosine 5-triphosphate + CoA + 0.00241989 prot_B9DGD6 → Adenosine 5-monophosphate + Diphosphate, Pyrophosphate + [FA0705] CoA 2:0 [Acetyl coenzyme A] in the chloroplast. Acetate:CoA ligase (AMP-forming) (EC 6.2.1.1), encoded by ACS.

Subsystem: MetaCyc:ethanol degradation II